A KEGG organism pathway
Organism: Cyanobacterium sp. DS4 (Prokaryotes > Bacteria > Cyanobacteriota > Cyanobacterium)
Projected from a reference pathway through KEGG orthologs, so not all of it need apply to this organism.
Only part of this genome's gene assignments is listed here.

## Reactions
L-Glutamate => L-Glutamyl 5-phosphate. ATP + L-Glutamate <=> ADP + L-Glutamyl 5-phosphate (R00239, EC 2.7.2.11). Catalysed by glutamate 5-kinase: proB (Dongsha4_11075).

This pathway is Carbapenem biosynthesis - Cyanobacterium sp. DS4.
KEGG pathway cyd00332
Class: Metabolism > Biosynthesis of other secondary metabolites

Carbapenems are broad-spectrum beta-lactam antibiotics, which are often considered as the antibiotics of last resort. A naturally occurring carbapenem, thienamycin, was first discovered in Streptomyces cattleya. This diagram shows how a simple carbapenem, carbapenem-3-carboxylate, is synthesized from malonyl-CoA and pyrroline-5-carboxylate. For structurally complex carbapenems, such as thienamycin, olivanic acid, epi-thienamycin and carbapenems of the OA-6129 group, uncertainty remains about the mechanism and timing for the inversion of the C-5 carbapenam bridgehead, the desaturation of the C-2/C-3 bond and the attachment of the C-2 and C-6 side chains.
